# Nitrogen cycle - Janthinobacterium sp. HH102
KEGG pathway jah01310
Organism: Janthinobacterium sp. HH102 (Prokaryotes > Bacteria > Betaproteobacteria > Janthinobacterium)
Derived from the reference map by orthology, which does not show that the pathway is active here.
Class: Pathway map

[Dissimilatory nitrate reduction, nitrate => ammonia (module M00530, complete in this genome)]
1) Nitrate => Nitrite. Nitrite + Acceptor + H2O <=> Nitrate + Reduced acceptor (R00798, EC 1.7.99.-). Catalysed by nitrate reductase / nitrite oxidoreductase, alpha subunit: narG (JAB4_029210); nitrate reductase / nitrite oxidoreductase, beta subunit: narH (JAB4_029220); assimilatory nitrate reductase catalytic subunit: nasA_2 (JAB4_039710); nitrate reductase gamma subunit: narI (JAB4_029240). Alternatively: Nitrate + Hydroquinone <=> Nitrite + Quinone + H2O (R09497, EC 1.7.5.1). Catalysed by nitrate reductase / nitrite oxidoreductase, alpha subunit: narG; nitrate reductase / nitrite oxidoreductase, beta subunit: narH; nitrate reductase gamma subunit: narI.
2) Nitrite => Ammonia. Ammonia + 3 NAD+ + 2 H2O <=> Nitrite + 3 NADH + 3 H+ (R00787, EC 1.7.1.15, 1.7.1.4). Catalysed by nitrite reductase (NADH) large subunit: nasD_2 (JAB4_039740); nitrite reductase (NADH) small subunit: nirD (JAB4_039730); nitrite reductase [NAD(P)H] small subunit: JAB4_050310; nitrite reductase [NAD(P)H] large subunit: nasD_1 (JAB4_039720).

[Denitrification, nitrate => nitrogen (module M00529, partly present)]
1) Nitrate => Nitrite. Reaction R00798 (narG, narH, nasA_2, narI), as in step 1 of module M00530.
2) Nitrite => Nitric oxide. Nitric oxide + H2O + Ferricytochrome c <=> Nitrite + Ferrocytochrome c + H+ (R00783, EC 1.7.2.1). Catalysed by nitrite reductase (NO-forming): JAB4_052060. Alternatively: Nitric oxide + H2O + Oxidized azurin <=> Nitrite + Reduced azurin + H+ (R00785, EC 1.7.2.1). Catalysed by nitrite reductase (NO-forming): JAB4_052060.
3) Nitric oxide => Nitrous oxide. Reaction R00294. No gene is listed for this step.
4) Nitrous oxide => Nitrogen. Reaction R02804. No gene is listed for this step.

[Modules complete in this genome]
Assimilatory nitrate reduction, nitrate => ammonia (M00531)
Dissimilatory nitrate reduction, nitrate => ammonia (M00530)
